Cysteine and methionine metabolism in Bacteroides finegoldii DSM 17565
Subsystem of . (ModelSEED/MicrobiomeNotebooks), a genome-scale metabolic model of Bacteroides finegoldii DSM 17565. It holds 17 reactions and 21 genes.
The model file names no subsystems; reactions are grouped by the subsystem or pathway that their identifiers have in BiGG, VMH, KEGG or MetaCyc, so a group may be only a fragment of its pathway.

- Acetyl-CoA + L-Serine → CoA + O-Acetyl-L-serine in the cytosol. acetyl-CoA:L-serine O-acetyltransferase (EC 2.3.1.30), encoded by DLBDDB_04080 or DLBDDB_12160.
- H2S + O-Acetyl-L-serine → Acetate + L-Cysteine in the cytosol. O3-acetyl-L-serine:hydrogen-sulfide 2-amino-2-carboxyethyltransferase (EC 2.5.1.47, 2.5.1.65), encoded by DLBDDB_04780 or DLBDDB_19750.
- 2-Oxoglutarate + L-Cysteine ⇌ L-Glutamate + Mercaptopyruvate in the cytosol. L-Cysteine:2-oxoglutarate aminotransferase (EC 2.6.1.1, 2.6.1.3), encoded by DLBDDB_00560 or DLBDDB_01295 or DLBDDB_02450 or DLBDDB_06985 or DLBDDB_10600 or DLBDDB_14600.
- 2-Oxoglutarate + L-Cysteate ⇌ L-Glutamate + 3-Sulfopyruvate in the cytosol. L-Cysteate:2-oxoglutarate aminotransferase (EC 2.6.1.1), encoded by DLBDDB_00560 or DLBDDB_01295 or DLBDDB_02450 or DLBDDB_06985 or DLBDDB_10600 or DLBDDB_14600.
- L-Cysteine + O-Succinyl-L-homoserine → Succinate + H+ + (2R)-2-azaniumyl-4-{[(2R)-2-azaniumyl-2-carboxylatoethyl]sulfanyl}butanoate in the cytosol. O-Succinyl-L-homoserine succinate-lyase (adding cysteine) (EC 2.5.1.48, 4.2.99.9), encoded by DLBDDB_00465 or DLBDDB_20035.
- Sulfite + L-Cysteine → H+ + H2S + L-Cysteate in the cytosol. L-cysteine hydrogen-sulfide-lyase (adding sulfite; L-cysteate-forming) (EC 4.4.1.10), no gene assigned.
- H2S + O-Succinyl-L-homoserine → Succinate + Homocysteine in the cytosol. O4-succinyl-L-homoserine:hydrogen sulfide S-(3-amino-3-carboxypropyl)transferase (EC 2.5.1.-, 2.5.1.48), encoded by DLBDDB_00465 or DLBDDB_20035.
- Homocysteine + 5-Methyltetrahydrofolate ⇌ L-Methionine + Tetrahydrofolate in the cytosol. 5-Methyltetrahydrofolate:L-homocysteine S-methyltransferase (EC 2.1.1.13), encoded by DLBDDB_16225 or DLBDDB_16780.
- H2O + ATP + L-Methionine → Phosphate + PPi + S-Adenosyl-L-methionine + H+ in the cytosol. ATP:L-methionine S-adenosyltransferase (EC 2.5.1.6), encoded by DLBDDB_04230.
- H2O + L-Methionine + trdox ⇌ L-Methionine S-oxide + trdrd in the cytosol. L-methionine:oxidized-thioredoxin S-oxidoreductase (EC 1.8.4.13, 1.8.4.14), encoded by DLBDDB_06435 or DLBDDB_19615.
- H2S2O3 + O-Acetyl-L-homoserine + trdrd → Acetate + H+ + Sulfite + Homocysteine + trdox in the cytosol. O-acetyl-L-homoserine acetate-lyase (L-homocysteine forming), encoded by DLBDDB_00465 or DLBDDB_20035.
- H2S + O-Acetyl-L-homoserine → Acetate + Homocysteine in the cytosol. O-acetyl-L-homoserine:hydrogen sulfide S-(3-amino-3-carboxypropyl)transferase (EC 2.5.1.49, 4.2.99.10), encoded by DLBDDB_00465 or DLBDDB_20035.
- H2O + 5-Methylthioadenosine ⇌ Adenine + 5-Methylthio-D-ribose in the cytosol. Methylthioadenosine methylthioribohydrolase (EC 3.2.2.16, 3.2.2.9), encoded by DLBDDB_09690 and DLBDDB_09690.
- H2O + S-Adenosyl-homocysteine ⇌ Adenine + S-Ribosylhomocysteine in the cytosol. S-Adenosyl-L-homocysteine homocysteinylribohydrolase (EC 3.2.2.9), encoded by DLBDDB_09690.
- H2O + S-Adenosyl-homocysteine → Homocysteine + Adenosine in the cytosol. S-Adenosyl-L-homocysteine hydrolase (EC 3.3.1.1), encoded by DLBDDB_05630.
- Succinyl-CoA + L-Homoserine → CoA + O-Succinyl-L-homoserine in the cytosol. Succinyl-CoA:L-homoserine O-succinyltransferase (EC 2.3.1.46), encoded by DLBDDB_00550.
- H+ + 3-Sulfinoalanine ⇌ L-Alanine + Sulfur dioxide in the cytosol. 3-Sulfino-L-alanine 4-carboxy-lyase (EC 4.1.1.12), encoded by DLBDDB_13200.